Gallimonas_sp944367465_corn_gapFilled_adapted (ParkinsonLab/Chicken_microbiome): sucrose biosynthesis III
Organism: an organism or community that the file does not name
4 reactions and 1 gene.

reaction | equation | compartment | EC | gene rule | PMID
rxn00558_c0: D-glucose-6-phosphate aldose-ketose-isomerase | D-glucose-6-phosphate <-> D-fructose-6-phosphate | cytosol | 5.3.1.9 | k141_1037_1611_328 | -
rxn02380_c0: beta-D-Glucose 6-phosphate ketol-isomerase | beta-D-Glucose 6-phosphate <-> D-fructose-6-phosphate | cytosol | 5.3.1.9 | k141_1037_1611_328 | -
rxn01977_c0: alpha-D-Glucose 6-phosphate ketol-isomerase | D-glucose-6-phosphate <-> beta-D-Glucose 6-phosphate | cytosol | 5.3.1.9 | k141_1037_1611_328 | -
rxn15364_c0: alpha-D-Glucose 6-phosphate ketol-isomerase | 6-O-phosphonato-alpha-D-glucopyranose <-> 6-O-phosphonato-beta-D-fructofuranose | cytosol | 5.3.1.9 | k141_1037_1611_328 | -